One subsystem of bin36.mdl (vicru93/Community-scale-metabolic-modelling-in-AD), a genome-scale metabolic model of an organism or community that the file does not name: 4 reactions and 3 genes.
The model file names no subsystems; reactions are grouped by the subsystem or pathway that their identifiers have in BiGG, VMH, KEGG or MetaCyc, so a group may be only a fragment of its pathway.

- NAD + 2-methyl-3-hydroxy-butyryl-CoA ⇌ NADH + H+ + 2-Methylacetoacetyl-CoA in the cytosol. (2S,3S)-3-hydroxy-2-methylbutanoyl-CoA:NAD+ oxidoreductase (EC 1.1.1.178, 1.1.1.35), encoded by bin36.fa_assembly.RAST.CDS.76. Rhea 13284; KEGG R04203; MetaNetX MNXR100550.
- 2-Oxoglutarate + L-Isoleucine ⇌ L-Glutamate + 3MOP in the cytosol. L-Isoleucine:2-oxoglutarate aminotransferase (EC 2.6.1.42), encoded by bin36.fa_assembly.RAST.CDS.1369 and bin36.fa_assembly.RAST.CDS.1369_mRNA. Rhea 24804; KEGG R02199; MetaNetX MNXR96228.
- 2-Oxoglutarate + L-Valine ⇌ L-Glutamate + 3-Methyl-2-oxobutanoate in the cytosol. L-Valine:2-oxoglutarate aminotransferase (EC 2.6.1.42, 2.6.1.6), encoded by bin36.fa_assembly.RAST.CDS.1369 and bin36.fa_assembly.RAST.CDS.1369_mRNA. Rhea 24816; KEGG R01214; MetaNetX MNXR96230.
- 2-Oxoglutarate + L-Leucine ⇌ L-Glutamate + 4MOP in the cytosol. L-Leucine:2-oxoglutarate aminotransferase (EC 2.6.1.42, 2.6.1.67, 2.6.1.6), encoded by bin36.fa_assembly.RAST.CDS.1369 and bin36.fa_assembly.RAST.CDS.1369_mRNA. Rhea 18324; KEGG R01090; MetaNetX MNXR96229.

Genes: bin36.fa_assembly.RAST.CDS.76, bin36.fa_assembly.RAST.CDS.1369, bin36.fa_assembly.RAST.CDS.1369_mRNA

Subsystem: Valine, leucine and isoleucine degradation